A KEGG organism pathway
Organism: Acidithiobacillus caldus SM-1 (Prokaryotes > Bacteria > other Pseudomonadota > Acidithiobacillus)
Projected from a reference pathway through KEGG orthologs, so not all of it need apply to this organism.

[Reaction sequence 1]
Step 1: Nitrate => Nitrite. Nitrite + Acceptor + H2O <=> Nitrate + Reduced acceptor (R00798, EC 1.7.99.-). Catalysed by nitrate reductase / nitrite oxidoreductase, alpha subunit: Atc_1935; nitrate reductase / nitrite oxidoreductase, beta subunit: Atc_1936; assimilatory nitrate reductase catalytic subunit: Atc_1124; nitrate reductase gamma subunit: Atc_1937.
Step 2: Nitrite => Ammonia. Ammonia + 3 NAD+ + 2 H2O <=> Nitrite + 3 NADH + 3 H+ (R00787, EC 1.7.1.4). Catalysed by nitrite reductase [NAD(P)H] small subunit: Atc_1125; nitrite reductase [NAD(P)H] large subunit: Atc_1126. Alternatively: Ammonia + 3 NADP+ + 2 H2O <=> Nitrite + 3 NADPH + 3 H+ (R00789, EC 1.7.1.4). Catalysed by nitrite reductase [NAD(P)H] small subunit: Atc_1125; nitrite reductase [NAD(P)H] large subunit: Atc_1126.

[Further reactions]
* Nitrate => Nitrite. Nitrate + Hydroquinone <=> Nitrite + Quinone + H2O (R09497, EC 1.7.5.1). Catalysed by nitrate reductase / nitrite oxidoreductase, alpha subunit: Atc_1935; nitrate reductase / nitrite oxidoreductase, beta subunit: Atc_1936; nitrate reductase gamma subunit: Atc_1937.

Name of this pathway: Nitrogen cycle - Acidithiobacillus caldus SM-1
KEGG pathway acu01310
Class: Pathway map

[Modules complete in this genome]
* Assimilatory nitrate reduction, nitrate => ammonia (M00531)
